Path2Models BMID000000142393: Reactions with no subsystem
Organism: Actinoplanes sp. (strain ATCC 31044 / CBS 674.73 / SE50/110)
23 reactions and 49 genes.

reaction | equation | compartment | EC | gene rule | PMID
MNXR56677_i: succinate:acceptor oxidoreductase | AH2 + fumarate(2-) <=> succinate(2-) + an oxidized electron acceptor | intracellular | 1.3.99.1 | ACPL_1721 or ACPL_1722 or ACPL_1723 or ACPL_7654 or ACPL_7655 | -
MNXR15807_i: O3-acetyl-L-serine:thiosulfate 2-amino-2-carboxyethyltransferase (reducing, L-cysteine-forming) | H(+) + thioredoxin + trioxidosulfanidosulfate(1-) + O-acetyl-L-serine zwitterion <=> thioredoxin disulfide + acetate + L-cysteine zwitterion + HSO(3)(-) | intracellular | 2.5.1.47, 2.5.1.49, 4.2.99.8 | ACPL_1000 or ACPL_1167 or ACPL_336 or ACPL_4122 | -
MNXR1171_i: citrate oxaloacetate-lyase (forming acetate from the pro-S carboxymethyl group of citrate) | citrate <=> acetate + oxaloacetate | intracellular | 4.1.3.6 | ACPL_2558 or ACPL_5308 or ACPL_549 | -
MNXR4427_i: methanol:hydrogen-peroxide oxidoreductase | 2 H2O + formaldehyde <=> methanol + hydrogen peroxide | intracellular | 1.11.1.21, 1.11.1.6, 1.11.1.7 | ACPL_3139 or ACPL_3148 or ACPL_8199 | -
MNXR14767_i: Cystathionine L-homocysteine-lyase (deaminating) | H2O + cystathionine <=> homocysteine zwitterion + NH4(+) + pyruvate | intracellular | 4.4.1.8 | ACPL_364 | -
MNXR56370_i: 2-Acetolactate pyruvate-lyase (carboxylating) | pyruvate + 2-Hydroxyethyl-ThPP <=> H(+) + 2-acetyllactate + Thiamine diphosphate | intracellular | 2.2.1.6 | ACPL_7370 or ACPL_7371 or ACPL_7401 | -
MNXR4132_i: pyruvate:NAD+ 2-oxidoreductase (CoA-acetylating) | CoA + pyruvate + NAD(+) <=> NADH(2-) + CO(2) + acetyl-CoA(4-) | intracellular | 1.2.1.-, 1.2.1.51, 1.2.4.1, 1.8.1.4, 2.3.1.12 | ACPL_1531 or ACPL_1618 or ACPL_193 or ACPL_194 or ACPL_195 or ACPL_2053 or ACPL_3123 or ACPL_3124 or ACPL_4513 or ACPL_4865 or ACPL_4866 or ACPL_4867 or ACPL_7730 | -
MNXR48676_i: Acetyl-CoA:carbon-dioxide ligase (ADP-forming) | acetyl-CoA(4-) + Carboxybiotin-carboxyl-carrier protein <=> malonyl-CoA(5-) + Holo-[carboxylase] | intracellular | 6.4.1.2 | ACPL_144 or ACPL_7727 | -
MNXR48675_i: biotin-carboxyl-carrier-protein:carbon-dioxide ligase (ADP-forming) | ATP + bicarbonate + Holo-[carboxylase] <=> Carboxybiotin-carboxyl-carrier protein + ADP + phosphate | intracellular | 6.3.4.14 | ACPL_144 or ACPL_7727 | -
R10219_i: Tetrahydrosarcinapterin + Acetyl-CoA <=> 5-Methyl-H4SPT + CoA + CO | 5,6,7,8-tetrahydrosarcinapterin + acetyl-CoA(4-) <=> 5-methyltetrahydrosarcinapterin(4-) + CoA + carbon monoxide(1+) | intracellular | 2.3.1.- | ACPL_4975 | -
MNXR48459_i: 3-methyl-2-oxobutanoate:[dihydrolipoyllysine-residue (2-methylpropanoyl)transferase] lipoyllysine 2-oxidoreductase (decarboxylating, acceptor-2-methylpropanoylating) | H(+) + 3-methyl-2-oxobutanoate + Enzyme N6-(lipoyl)lysine <=> CO(2) + [Dihydrolipoyllysine-residue (2-methylpropanoyl)transferase] S-(2-methylpropanoyl)dihydrolipoyllysine | intracellular | 1.2.4.4 | ACPL_1533 | -
MNXR48658_i: (S)-3-Methyl-2-oxopentanoate:[dihydrolipoyllysine-residue (2-methylpropanoyl)transferase] lipoyllysine 2-oxidoreductase (decarboxylating, acceptor-2-methylpropanoylating) | H(+) + (S)-3-methyl-2-oxovalerate + Enzyme N6-(lipoyl)lysine <=> CO(2) + [Dihydrolipoyllysine-residue (2-methylpropanoyl)transferase] S-(2-methylbutanoyl)dihydrolipoyllysine | intracellular | 1.2.4.4 | ACPL_1533 | -
MNXR48460_i: 4-methyl-2-oxopentanoate:[dihydrolipoyllysine-residue (2-methylpropanoyl)transferase] lipoyllysine 2-oxidoreductase (decarboxylating, acceptor-2-methylpropanoylating) | H(+) + 4-methyl-2-oxopentanoate + Enzyme N6-(lipoyl)lysine <=> CO(2) + [Dihydrolipoyllysine-residue (2-methylpropanoyl)transferase] S-(3-methylbutanoyl)dihydrolipoyllysine | intracellular | 1.2.4.4 | ACPL_1533 | -
MNXR595_i: 2-Oxoglutarate dehydrogenase complex | CoA + 2-oxoglutarate + NAD(+) <=> NADH(2-) + CO(2) + succinyl-CoA(5-) | intracellular | 1.2.1.52, 1.2.4.2, 1.8.1.4, 2.3.1.61 | ACPL_1616 or ACPL_1618 or ACPL_2053 or ACPL_7545 or ACPL_7730 or ACPL_7852 or ACPL_7853 | -
MNXR48458_i: 2-oxoglutarate:[dihydrolipoyllysine-residue succinyltransferase]-lipoyllysine 2-oxidoreductase (decarboxylating, acceptor-succinylating) | 2 H(+) + 2-oxoglutarate + Enzyme N6-(lipoyl)lysine <=> CO(2) + [Dihydrolipoyllysine-residue succinyltransferase] S-succinyldihydrolipoyllysine | intracellular | 1.2.4.2 | ACPL_1616 or ACPL_1618 or ACPL_2053 or ACPL_7545 or ACPL_7730 or ACPL_7852 or ACPL_7853 | -
MNXR55423_i: R09094 | H(+) + formate <=> CO(2) + H2 | intracellular | - | ACPL_5753 or ACPL_5754 or ACPL_5755 | -
MNXR5662_i: RXN-13158.c | NAD(+) + (2R,3S)-3-isopropylmalate(2-) <=> NADH(2-) + CO(2) + 4-methyl-2-oxopentanoate | intracellular | 1.1.1.85 | ACPL_7366 | -
MNXR2968_i: L-Histidinol:NAD+ oxidoreductase | 3 H(+) + 2 NADH(2-) + L-histidine zwitterion <=> L-histidinol(1+) + H2O + 2 NAD(+) | intracellular | 1.1.1.23 | ACPL_1779 | -
MNXR30608_i: citrate hydroxymutase | isocitrate(3-) <=> citrate | intracellular | 4.2.1.3 | ACPL_1902 | -
MNXR6217_i: 3-isopropylmalate dehydratase | (2S)-2-isopropylmalate(2-) <=> (2R,3S)-3-isopropylmalate(2-) | intracellular | 4.2.1.33 | ACPL_7347 or ACPL_7346 | -
BIOMASS_REACTION | glycine + L-tyrosine zwitterion + L-aspartate(1-) + L-lysinium(1+) + L-threonine zwitterion + L-isoleucine zwitterion + L-leucine zwitterion + L-valine zwitterion + L-argininium(1+) + L-asparagine zwitterion + glutamate(1-) + L-glutamine zwitterion + L-proline + L-histidine zwitterion + L-alanine zwitterion + L-serine + L-cysteine zwitterion + L-methionine zwitterion + L-phenylalanine + L-tryptophan zwitterion + AMP + GMP(3-) + CMP + UMP(2-) + dAMP + dGMP(2-) + dCMP(2-) + dTMP + glycogen + ATP => ADP + phosphate + biomass | biomass | - | - | -
MNXR17319_i: R07465 | 2-iminoacetate + C15815 + L-tyrosine zwitterion <=> 4-methyl-5-(2-phosphonatooxyethyl)thiazole(2-) | intracellular | - | ACPL_820 | -
MNXR17318_i: R07464 | 4-methyl-5-(2-phosphonatooxyethyl)thiazole(2-) <=> C15815 + 1-deoxy-D-xylulose 5-phosphate(2-) + L-tyrosine zwitterion | intracellular | - | ACPL_820 | -